aerobic respiration I (cytochrome c) in Phenylobacterium zucineum
Subsystem of Phenylobacterium-zucineum (paromita98/RECONSTRUCTION-OF-GENOME-SCALE-METABOLIC-MODEL), a genome-scale metabolic model of Phenylobacterium zucineum. It holds 24 reactions and 16 genes.

- 5 H+ [cytosol] + NADH [cytosol] + Ubiquinone-8 [cytosol] <=> NAD [cytosol] + 4 H+ [extracellular space] + Ubiquinol-8 [cytosol]. NADH dehydrogenase (ubiquinone-8 & 3 protons) (periplasm) (EC 7.1.1.2, 1.6.5.3), encoded by NC_011144_1_3121234_3122793.
- H+ + NADH + Ubiquinone-8 => NAD + Ubiquinol-8 in the cytosol. dihydronicotinamide adenine dinucleotide-coenzyme Q reductase (EC 7.1.1.2, 1.6.5.3), encoded by NC_011144_1_3121234_3122793.
- H+ + NADH + Ubiquinone-6 => NAD + Ubiquinol-6 in the cytosol. Complex I dehydrogenase (EC 7.1.1.2, 1.6.5.3), encoded by NC_011144_1_3121234_3122793.
- 2 Cytochrome c3+ [extracellular space] + Ubiquinol-8 [extracellular space] => 2 H+ [cytosol] + 2 Cytochrome c2+ [extracellular space] + Ubiquinone-8 [extracellular space]. ubiquinol---cytochrome-c reductase (EC 7.1.1.8, 1.10.2.2), encoded by NC_011144_1_3285357_3284137.
- 5 H+ [cytosol] + NADH [cytosol] + methylmenaquinone 7 [cytosol] <=> NAD [cytosol] + 4 H+ [extracellular space] + methymenaquinol 7 [cytosol]. NADH dehydrogenase (methylmenaquinone-7 & 4 protons) (EC 7.1.1.2, 1.6.5.3), encoded by NC_011144_1_3121234_3122793.
- 4 H+ + O2 + 4 Cytochrome c2+ => 2 H2O + 4 Cytochrome c3+ in the cytosol. Ferrocytochrome-c:oxygen oxidoreductase (EC 1.9.3.1), encoded by (NC_011144_1_1788889_1787174 or NC_011144_1_3227132_3225627 or NC_011144_1_3605459_3607045 or NC_011144_1_574424_576052) and NC_011144_1_3224630_3223782 and NC_011144_1_573396_574208.
- 2 Cytochrome c3+ + QH2 => 2 H+ + 2 Cytochrome c2+ + Q in the cytosol. Ubiquinol:ferricytochrome-c oxidoreductase (EC 7.1.1.8, 1.10.2.2), encoded by NC_011144_1_3285357_3284137.
- H+ [cytosol] + 2 Cytochrome c3+ [cytosol] + mql7 [cytosol] <=> 2 Cytochrome c2+ [cytosol] + 3 H+ [extracellular space] + Menaquinone 7 [cytosol]. cytochrome-c reductase (menaquinol 7: 3 protons) (EC 7.1.1.8, 1.10.2.2), encoded by NC_011144_1_3285357_3284137.
- H+ + NADH + Menaquinone 7 => NAD + mql7 in the cytosol. quinone reductase (EC 7.1.1.2, 1.6.5.3), encoded by NC_011144_1_3121234_3122793 or NC_011144_1_982873_982271.
- 5 H+ [cytosol] + NADH [cytosol] + Menaquinone 7 [cytosol] => NAD [cytosol] + 4 H+ [extracellular space] + mql7 [cytosol]. NADH dehydrogenase (menaquinone-7 & 4 protons) (EC 7.1.1.2, 1.6.5.3), encoded by NC_011144_1_3121234_3122793.
- H+ + NADH + Q => NAD + QH2 in the cytosol. NADH:ubiquinone oxidoreductase (EC 7.1.1.2, 1.6.5.3), encoded by (NC_011144_1_2007432_2006074 and NC_011144_1_2012532_2011480 and NC_011144_1_2015892_2014654) or NC_011144_1_2891054_2890089 or NC_011144_1_3121234_3122793 or NC_011144_1_821078_822043.
- 2 Cytochrome c3+ [cytosol] + Ubiquinol-8 [cytosol] => 2 Cytochrome c2+ [cytosol] + 2 H+ [extracellular space] + Ubiquinone-8 [cytosol]. cytochrome-c reductase (ubiquinol8: 4 protons translocated) (EC 7.1.1.8, 1.10.2.2), encoded by NC_011144_1_3285357_3284137.
- Fumarate + Menaquinol 8 => Succinate + Menaquinone 8 in the cytosol. fumarate reductase (EC 1.3.5.1), encoded by NC_011144_1_209080_210864 or NC_011144_1_210980_211666.
- Succinate + Ubiquinone-8 => Fumarate + Ubiquinol-8 in the cytosol. fumarate reductase complex (i.e. FRD, involved in anaerobic respiration, repressed in aerobic respiration) (EC 1.3.5.1), encoded by NC_011144_1_209080_210864 or NC_011144_1_210980_211666.
- Fumarate + 2-Demethylmenaquinol 8 => Succinate + 2-Demethylmenaquinone 8 in the cytosol. fumarate reductase (EC 1.3.5.1), encoded by NC_011144_1_209080_210864 or NC_011144_1_210980_211666.
- Succinate + Ubiquinone-6 => Fumarate + Ubiquinol-6 in the cytosol. Succinic dehydrogenase (EC 1.3.5.1), encoded by NC_011144_1_209080_210864 or NC_011144_1_210980_211666.
- Fumarate [cytosol] + mql7 [extracellular space] <=> Succinate [cytosol] + Menaquinone 7 [extracellular space]. succinate dehydrogenase (menaquinol 7:0 proton) (EC 1.3.5.1), encoded by NC_011144_1_209080_210864 or NC_011144_1_210980_211666.
- Fumarate [cytosol] + methymenaquinol 7 [extracellular space] => Succinate [cytosol] + methylmenaquinone 7 [extracellular space]. succinate dehydrogenase (methylmenaquinol 7: 0proton) (EC 1.3.5.1), encoded by NC_011144_1_209080_210864 or NC_011144_1_210980_211666.
- H+ + NADH + 2-Demethylmenaquinone 8 => NAD + 2-Demethylmenaquinol 8 in the cytosol. quinone reductase (EC 7.1.1.2, 1.6.5.3), encoded by NC_011144_1_3121234_3122793 or NC_011144_1_982873_982271.
- NAD [cytosol] + 3 H+ [extracellular space] + 2-Demethylmenaquinol 8 [cytosol] => 4 H+ [cytosol] + NADH [cytosol] + 2-Demethylmenaquinone 8 [cytosol]. NADH dehydrogenase (demethylmenaquinone-8 & 3 protons) (periplasm) (EC 7.1.1.2, 1.6.5.3), encoded by NC_011144_1_3121234_3122793.
- 3.8 H+ [cytosol] + NADH [cytosol] + 2-Demethylmenaquinone 8 [cytosol] => NAD [cytosol] + 2.8 H+ [extracellular space] + 2-Demethylmenaquinol 8 [cytosol]. NADH dehydrogenase (demethylmenaquinone-8 & 2.8 protons) (EC 7.1.1.2, 1.6.5.3), encoded by NC_011144_1_3121234_3122793.
- H+ + NADH + Menaquinone 8 => NAD + Menaquinol 8 in the cytosol. NADH dehydrogenase (menaquinone-8 & 0 protons) (EC 7.1.1.2, 1.6.5.3), encoded by NC_011144_1_3121234_3122793.
- NAD [cytosol] + 3 H+ [extracellular space] + Menaquinol 8 [cytosol] => 4 H+ [cytosol] + NADH [cytosol] + Menaquinone 8 [cytosol]. NADH dehydrogenase (menaquinone-8 & 3 protons) (periplasm) (EC 7.1.1.2, 1.6.5.3), encoded by NC_011144_1_3121234_3122793.
- 3 H+ [cytosol] + NADH [cytosol] + Menaquinone 8 [cytosol] => NAD [cytosol] + 2 H+ [extracellular space] + Menaquinol 8 [cytosol]. NADH dehydrogenase (menaquinone-8 & 2 protons) (EC 7.1.1.2, 1.6.5.3), encoded by NC_011144_1_3121234_3122793.